Pentose and glucuronate interconversions in Streptococcus agalactiae GB00012
Subsystem of AGORA2 Streptococcus agalactiae GB00012, a genome-scale metabolic model of Streptococcus agalactiae GB00012, version 2.01. It holds 19 reactions and 25 genes.

- D-Arabinonate <-> 2-Dehydro-3-deoxy-D-xylonate + H2O in the cytosol. D-Arabinonate hydro-lyase, encoded by WP_001270881.1.
- L-arabinitol + NADP+ <-> L-arabinose + H+ + NADPH in the cytosol. L-arabinitol:NADP oxidoreductase (EC 1.1.1.21), encoded by SAG0302_RS113765.
- L-arabinose <-> L-Ribulose in the cytosol. L-arabinose isomerase (EC 5.3.1.4), encoded by WP_001294263.1 or SAG0302_RS114525 or SAG0302_RS114695.
- 2-Deoxy-D-gluconate + NAD+ <-> 3-Dehydro-2-deoxy-D-gluconate + H+ + NADH in the cytosol. 2-deoxy-D-gluconate 3-dehydrogenase, encoded by SAG0302_RS116140.
- D-gluconate + NAD+ <-> 5-Dehydro-D-gluconate + H+ + NADH in the cytosol. D-Gluconate:NAD+ 5-oxidoreductase, encoded by WP_000139175.1.
- gamma-D-Galactonolactone + H2O <-> D-Galactonate + H+ in the cytosol. D-Galactono-1,4-lactone hydroxyacylhydrolase, encoded by WP_000240202.1.
- ATP + D-Galacturonate <-> ADP + D-Galacturonate 1-phosphate in the cytosol. ATP:D-galacturonate 1-phosphotransferase, encoded by udk [WP_001227823.1].
- D-glucuronate <-> D-Fructuronate in the cytosol. glucuronate isomerase (D-glucuronate) (EC 5.3.1.12), encoded by WP_000143790.1 or SAG0302_RS120250.
- D-Mannonate + NAD+ <-> D-Fructuronate + H+ + NADH in the cytosol. Mannonate oxidoreductase (EC 1.1.1.57), encoded by SAG0302_RS120240.
- D-Galacturonate <-> D-Tagaturonate in the cytosol. glucuronate isomerase (D-galacturonate) (EC 5.3.1.12), encoded by WP_000143790.1 or SAG0302_RS120250.
- D-Mannonate -> 2-Dehydro-3-deoxy-D-gluconate + H2O in the cytosol. D-mannonate hydrolyase (EC 4.2.1.8), encoded by SAG0302_RS120245 or WP_000426044.1.
- 2-Dehydro-3-deoxy-D-gluconate + ATP -> 2-Dehydro-3-deoxy-D-gluconate 6-phosphate + ADP + H+ in the cytosol. 2-dehydro-3-deoxygluconokinase (EC 2.7.1.178, 2.7.1.45), encoded by (SAG0302_RS120270 or SAG0302_RS116130) or SAG0302_RS119585.
- 2-Dehydro-3-deoxy-D-gluconate + NAD+ <-> 2,5-Diketo-3-deoxy-D-gluconate + H+ + NADH in the cytosol. 2-deoxy-D-gluconate 3-dehydrogenase, encoded by SAG0302_RS116140.
- L-Ribulose 5-phosphate <-> L-Xylulose 5-phosphate in the cytosol. L-ribulose-5-phosphate 3-epimerase (EC 5.1.3.22, 5.-.-.-), encoded by 1154893.3.1271_38.peg or 1154893.3.1312_38.peg.
- L-Ribulose 5-phosphate <-> D-xylulose 5-phosphate(2-) in the cytosol. L-ribulose-phosphate 4-epimerase (EC 5.1.3.4), encoded by SAG0302_RS115335 or WP_001129979.1.
- L-Xylulose 1-phosphate -> Dihydroxyacetone phosphate + glycolaldehyde in the cytosol. Rhamnulose-1-phosphate aldolase (xylulose-1-phosphate) (EC 4.1.2.19), encoded by SAG0302_RS115280.
- Undecaprenyl phosphate + UDP-D-galactose(2-) <-> alpha-D-Galactosyl-diphosphoundecaprenol + UMP in the cytosol. UDP galactose:undecaprenyl-phosphate galactose phosphotransferase, encoded by SAG0302_RS111555.
- UDPglucose <-> H2O + UDP-4-dehydro-6-deoxy-D-glucose in the cytosol. UDP-glucose 4,6-hydro-lyase (UDP-4-dehydro-6-deoxy-D-glucose-forming), encoded by SAG0302_RS120245 or WP_000426044.1.
- aldehydo-D-xylose <-> D-xylulose in the cytosol. xylose isomerase (EC 5.3.1.5), encoded by SAG0302_RS116630 or QOR44_RS02235 [WP_000148892.1].